Galactose metabolism in Streptomyces griseus subsp. griseus (strain JCM 4626 / NBRC 13350)
Subsystem of Path2Models BMID000000140768, a genome-scale metabolic model of Streptomyces griseus subsp. griseus (strain JCM 4626 / NBRC 13350). It holds 15 reactions and 23 genes.
The model assigns no subsystems; reactions are grouped by the KEGG pathway of their KEGG reaction, so a group may be only a fragment of its pathway. Arrows are two-way because the pipeline did not curate directions.

reaction | equation | compartment | EC | gene rule | PMID
MNXR34277_i: alpha-D-Glucose 1-phosphate 1,6-phosphomutase | alpha-D-glucose 6-phosphate(2-) <=> alpha-D-glucose 1-phosphate(2-) | intracellular | 5.4.2.10, 5.4.2.2, 5.4.2.5, 5.4.2.6, 5.4.2.8 | SGR_6728 | -
MNXR37123_i: UTP:alpha-D-glucose-1-phosphate uridylyltransferase | H(+) + diphosphate(3-) + UDP-D-glucose(2-) <=> H(+) + UTP (3-) + alpha-D-glucose 1-phosphate(2-) | intracellular | 2.7.7.9 | SGR_4296 | -
MNXR56013_i: UDP-glucose:alpha-D-galactose-1-phosphate uridylyltransferase | alpha-D-galactose 1-phosphate(2-) + UDP-D-glucose(2-) <=> alpha-D-glucose 1-phosphate(2-) + UDP-alpha-D-galactose | intracellular | 2.7.7.12 | SGR_4369 | -
MNXR55998_i: UDP-glucose 4-epimerase | UDP-D-glucose(2-) <=> UDP-alpha-D-galactose | intracellular | 5.1.3.2 | SGR_1484 or SGR_4148 or SGR_4370 or SGR_4945 or SGR_6705 or SGR_974 | -
MNXR55540_i: UTP:alpha-D-galactose-1-phosphate uridylyltransferase | H(+) + diphosphate(3-) + UDP-alpha-D-galactose <=> H(+) + UTP (3-) + alpha-D-galactose 1-phosphate(2-) | intracellular | 2.7.7.10 | SGR_4369 | -
MNXR32659_i: ATP:D-galactose 1-phosphotransferase | H(+) + alpha-D-galactose 1-phosphate(2-) + ADP <=> ATP + D-galactopyranose | intracellular | 2.7.1.6 | SGR_4371 | -
MNXR35625_i: Lactose galactohydrolase | H2O + lactose <=> D-galactopyranose + alpha-D-glucose | intracellular | 3.2.1.108, 3.2.1.23 | SGR_5507 | -
MNXR14890_i: ATP:alpha-D-glucose 6-phosphotransferase | H(+) + alpha-D-glucose 6-phosphate(2-) + ADP <=> ATP + alpha-D-glucose | intracellular | 2.7.1.1, 2.7.1.2 | SGR_1272 or SGR_4056 or SGR_5377 or SGR_6432 or SGR_6530 or SGR_2471 | -
MNXR14892_i: alpha-D-Glucose 6-phosphate phosphohydrolase | H2O + alpha-D-glucose 6-phosphate(2-) <=> phosphate + alpha-D-glucose | intracellular | 3.1.3.9 | SGR_1272 or SGR_2471 or SGR_4056 or SGR_5377 or SGR_6432 or SGR_6530 | -
MNXR59222_i: Galactan galactohydrolase | H2O + galactan <=> galactan + D-galactopyranose | intracellular | 3.2.1.23 | SGR_5507 | -
MNXR59464_i: UTP:D-Tagatose 6-phosphate 1-phosphotransferase | 2 H(+) + D-tagatose 1,6-bisphosphate + UDP <=> UTP (3-) + D-tagatofuranose 6-phosphate(2-) | intracellular | 2.7.1.11 | SGR_2110 or SGR_6306 or SGR_4054 | -
MNXR4173_i: ATP:D-tagatose-6-phosphate 1-phosphotransferase | H(+) + D-tagatose 1,6-bisphosphate + ADP <=> ATP + D-tagatofuranose 6-phosphate(2-) | intracellular | 2.7.1.11, 2.7.1.144, 2.7.1.145, 2.7.1.56 | SGR_4054 or SGR_2110 or SGR_6306 | -
MNXR59463_i: CTP:D-Tagatose 6-phosphate 1-phosphotransferase | 2 H(+) + D-tagatose 1,6-bisphosphate + CDP <=> CTP(3-) + D-tagatofuranose 6-phosphate(2-) | intracellular | 2.7.1.11 | SGR_2110 or SGR_6306 or SGR_4054 | -
MNXR59465_i: ITP:D-Tagatose 6-phosphate 1-phosphotransferase | 2 H(+) + D-tagatose 1,6-bisphosphate + IDP <=> ITP(3-) + D-tagatofuranose 6-phosphate(2-) | intracellular | 2.7.1.11 | SGR_2110 or SGR_6306 or SGR_4054 | -
MNXR55928_i: sucrose glucohydrolase | sucrose + H2O <=> beta-D-fructofuranose + D-glucopyranose | intracellular | 3.2.1.10, 3.2.1.20, 3.2.1.26, 3.2.1.48 | SGR_5278 or SGR_6135 or SGR_6879 | -